Path2Models BMID000000140857: Arachidonic acid metabolism
Organism: Lactococcus lactis subsp. lactis (strain IL1403)
2 reactions and 1 gene.
The model assigns no subsystems; reactions are grouped by the KEGG pathway of their KEGG reaction, so a group may be only a fragment of its pathway. Arrows are two-way because the pipeline did not curate directions.

1. Glutathione: 15-HPETE oxidoreductase, EC 1.11.1.9
   15(S)-HPETE(1-) + 2 glutathione <=> glutathione disulfide(2-) + H2O + 15(S)-HETE(1-)  (intracellular)
   Genes: L0198

2. Glutathione: 5-HPETE oxidoreductase, EC 1.11.1.9
   2 glutathione + 5(S)-HPTE <=> glutathione disulfide(2-) + H2O + 5-hydroxy-6E,8Z,11Z,14Z-icosatetraenoate  (intracellular)
   Genes: L0198